Benzoate degradation in Klebsiella aerogenes KCTC 2190
Subsystem of Enterobacter_aerogenes_KCTC_2190_SEED_model (auz107/DS_Lab), a genome-scale metabolic model of Klebsiella aerogenes KCTC 2190. It holds 9 reactions and 11 genes.
The model file names no subsystems; reactions are grouped by the subsystem or pathway that their identifiers have in BiGG, VMH, KEGG or MetaCyc, so a group may be only a fragment of its pathway.

reaction | equation | compartment | EC | gene rule | PMID
rxn02483_c0: 4-Carboxymuconolactone carboxy-lyase | H+ + 4-Carboxymuconolactone → 3-oxoadipate-enol-lactone + CO2 | cytosol_0 | 4.1.1.44 | kb|g.55.peg.3421 or kb|g.55.peg.2803 | -
rxn02144_c0: 4-Carboxymethylbut-3-en-4-olide enol-lactonohydrolase | 3-oxoadipate-enol-lactone + H2O → 3-Oxoadipate + H+ | cytosol_0 | 3.1.1.24 | kb|g.55.peg.2232 | -
rxn01192_c0: Protocatechuate:oxygen 3,4-oxidoreductase (decyclizing) | Protocatechuate + O2 → 2 H+ + 3-Carboxy-cis,cis-muconate | cytosol_0 | 1.13.11.3 | kb|g.55.peg.3438 or kb|g.55.peg.3249 | -
rxn02369_c0: 2-Carboxy-2,5-dihydro-5-oxofuran-2-acetate lyase (decyclizing) | 4-Carboxymuconolactone ⇌ H+ + 3-Carboxy-cis,cis-muconate | cytosol_0 | 5.5.1.2 | kb|g.55.peg.2101 | -
rxn03898_c0: rxn03898 | H+ + Benzoate + O2 + NADPH → NADP + cis-1,2-dihydroxybenzoate | cytosol_0 | 1.14.12.10 | kb|g.55.peg.3903 or kb|g.55.peg.3563 | -
rxn00584_c0: cis-1,2-dihydroxycyclohexa-3,5-diene-1-carboxylate:NAD+ | NAD + cis-1,2-dihydroxybenzoate → Catechol + CO2 + NADH | cytosol_0 | 1.3.1.25 | kb|g.55.peg.3184 | -
rxn00588_c0: Catechol:oxygen 1,2-oxidoreductase(decyclizing) | Catechol + O2 → 2 H+ + cis,cis-Muconate | cytosol_0 | 1.13.11.1 | kb|g.55.peg.3543 | -
rxn01452_c0: (S)-3-Hydroxybutanoyl-CoA:NADP+ oxidoreductase | (S)-3-Hydroxybutyryl-CoA + NADP ⇌ H+ + Acetoacetyl-CoA + NADPH | cytosol_0 | 1.1.1.157 | kb|g.55.peg.2549 | -
rxn03897_c0: benzoate 1,2-dioxygenase | H+ + NADH + Benzoate + O2 → NAD + cis-1,2-dihydroxybenzoate | cytosol_0 | 1.14.12.10 | kb|g.55.peg.3903 or kb|g.55.peg.3563 | -